Peptide metabolism in Enterococcus faecium 9931110 4
Subsystem of AGORA2 Enterococcus faecium 9931110 4, a genome-scale metabolic model of Enterococcus faecium 9931110 4, version 2.01. It holds 18 reactions and 3 genes.

1. Hydrolysis of L-alanyl-L-aspartate, EC 3.4.11.23
   L-alanyl-L-aspartate + H2O <=> L-alanine + L-aspartate  (cytosol)
   Genes: SI1_RS12905 or SI1_RS12665 or SI1_RS14430

2. Hydrolysis of L-alanyl-L-glutamine, EC 3.4.11.23
   L-alanyl-L-glutamine + H2O <=> L-alanine + L-glutamine  (cytosol)
   Genes: SI1_RS12905 or SI1_RS12665 or SI1_RS14430

3. Hydrolysis of L-alanyl-L-glutamate, EC 3.4.11.23
   L-alanyl-L-glutamate + H2O <=> L-alanine + L-glutamate  (cytosol)
   Genes: SI1_RS12905 or SI1_RS12665 or SI1_RS14430

4. Hydrolysis of L-alanylglycine, EC 3.4.11.23
   L-alanylglycine + H2O <=> L-alanine + Glycine  (cytosol)
   Genes: SI1_RS12905 or SI1_RS12665 or SI1_RS14430

5. Hydrolysis of L-alanyl-L-histidine, EC 3.4.11.23
   L-alanyl-L-histidine + H2O <=> L-alanine + L-histidine  (cytosol)
   Genes: SI1_RS12905 or SI1_RS12665 or SI1_RS14430

6. Hydrolysis of L-alanyl-L-leucine, EC 3.4.11.23
   L-alanyl-L-leucine + H2O <=> L-alanine + L-leucine  (cytosol)
   Genes: SI1_RS12905 or SI1_RS12665 or SI1_RS14430

7. Hydrolysis of L-alanyl-L-threonine, EC 3.4.11.23
   L-alanyl-L-threonine + H2O <=> L-alanine + L-threonine  (cytosol)
   Genes: SI1_RS12905 or SI1_RS12665 or SI1_RS14430

8. Hydrolysis of L-methionyl-L-alanine, EC 3.4.11.23
   H2O + L-methionyl-L-alanine <=> L-alanine + L-methionine  (cytosol)
   Genes: SI1_RS12905 or SI1_RS12665 or SI1_RS14430

9. Hydrolysis of Glycyl-L-methionine, EC 3.4.11.23
   Glycyl-L-methionine + H2O <=> Glycine + L-methionine  (cytosol)
   Genes: SI1_RS12905 or SI1_RS12665 or SI1_RS14430

10. Hydrolysis of Glycyl-L-asparagine, EC 3.4.11.23
   Glycyl-L-asparagine + H2O <=> L-asparagine + Glycine  (cytosol)
   Genes: SI1_RS12905 or SI1_RS12665 or SI1_RS14430

11. Hydrolysis of Glycyl-L-aspartate, EC 3.4.11.23
   Glycyl-L-aspartate + H2O <=> L-aspartate + Glycine  (cytosol)
   Genes: SI1_RS12905 or SI1_RS12665 or SI1_RS14430

12. Hydrolysis of Glycyl-L-glutamine, EC 3.4.11.23
   Glycyl-L-glutamine + H2O <=> L-glutamine + Glycine  (cytosol)
   Genes: SI1_RS12905 or SI1_RS12665 or SI1_RS14430

13. Hydrolysis of Glycyl-L-glutamate, EC 3.4.11.23
   Glycyl-L-glutamate + H2O <=> L-glutamate + Glycine  (cytosol)
   Genes: SI1_RS12905 or SI1_RS12665 or SI1_RS14430

14. Hydrolysis of Glycylleucine, EC 3.4.11.2
   Glycylleucine + H2O <=> Glycine + L-leucine  (cytosol)
   Genes: SI1_RS12905 or SI1_RS12665 or SI1_RS14430

15. Hydrolysis of Glycylphenylalanine, EC 3.4.11.2
   Glycylphenylalanine + H2O <=> Glycine + L-phenylalanine  (cytosol)
   Genes: SI1_RS12905 or SI1_RS12665 or SI1_RS14430

16. Hydrolysis of Prolylglycine, EC 3.4.13.18
   Glycylproline + H2O <=> Glycine + L-proline  (cytosol)
   Genes: SI1_RS12905 or SI1_RS12665 or SI1_RS14430

17. Hydrolysis of Glycyl-L-tyrosine, EC 3.4.11.23
   Glycyl-L-tyrosine + H2O <=> Glycine + L-tyrosine  (cytosol)
   Genes: SI1_RS12905 or SI1_RS12665 or SI1_RS14430

18. Gly-Cys aminopeptidase
   Gly-Cys + H2O => L-cysteine + Glycine  (cytosol)
   Genes: SI1_RS12905 or SI1_RS12665 or SI1_RS14430